One subsystem of reconC (gabrielatof/MCF7-Fn-MetabolicModel), a genome-scale metabolic model of Homo sapiens: 4 reactions and 1 gene.

reaction | equation | compartment | EC | gene rule | PMID
purine-nucleoside phosphorylase (Deoxyadenosine) | hydrogenphosphate + 2'-deoxyadenosine ⇌ 2-deoxy-D-ribofuranose 1-phosphate(2-) + adenine | cytoplasm | 3.4.2.1 | PNP | 6087295, 9305963
purine-nucleoside phosphorylase (Deoxyguanosine) | hydrogenphosphate + 2'-deoxyguanosine ⇌ 2-deoxy-D-ribofuranose 1-phosphate(2-) + guanine | cytoplasm | 3.4.2.1 | PNP | 6087295, 9305963
purine-nucleoside phosphorylase (Guanosine) | hydrogenphosphate + guanosine ⇌ guanine + alpha-D-ribose 1-phosphate(2-) | cytoplasm | 3.4.2.1 | PNP | 6087295, 9305963
Facilitated diffusion | ATP(4-) [cytoplasm] + hydrogenphosphate [mitochondrion] → hydrogenphosphate [cytoplasm] + ATP(4-) [mitochondrion] | several | - | - | 8132483

Subsystem: Purine catabolism